One subsystem of NT5003 (franciscozorrilla/melanie_screen_GEMs), a genome-scale metabolic model of an organism or community that the file does not name: 4 reactions and 4 genes.
The model file names no subsystems; reactions are grouped by the subsystem or pathway that their identifiers have in BiGG, VMH, KEGG or MetaCyc, so a group may be only a fragment of its pathway.

1. FRDO, EC 1.18.1.2
   NADP+ + Reduced ferredoxin ⇌ H+ + NADPH + Oxidized ferredoxin  (cytosol)
   Genes: NZ_CP069563_1_2918 and NZ_CP069563_1_2919

2. BC10 new
   2 H+ [cytosol] + 2 Ferricytochrome c-553 [cytosol] + Menaquinol 6 [cytosol] → 4 H+ [extracellular space] + Menaquinone 6 [cytosol] + 2 Ferrocytochrome c-553 [cytosol]

3. CYOO HP
   5.98 H+ [cytosol] + O2 [cytosol] + 4 Ferrocytochrome c-553 [cytosol] → 1.99 H2O [cytosol] + 0.005 Superoxide anion [cytosol] + 2 H+ [extracellular space] + 4 Ferricytochrome c-553 [cytosol]

4. NDH 1
   3 H+ [cytosol] + NADPH [cytosol] + Menaquinone 6 [cytosol] → NADP+ [cytosol] + 2 H+ [extracellular space] + Menaquinol 6 [cytosol]
   Genes: NZ_CP069563_1_2045 and NZ_CP069563_1_2049

Subsystem: Respiratory chain